# Mismatch repair - Sporosarcina sp. Te-1
KEGG pathway spoo03430
Organism: Sporosarcina sp. Te-1 (Prokaryotes > Bacteria > Bacilli > Sporosarcina)
Projected from a reference pathway through KEGG orthologs, so not all of it need apply to this organism.
Class: Genetic Information Processing > Replication and repair

## Genes
  mutS (J3U78_05395): DNA mismatch repair protein MutS [K03555]
  J3U78_01110: endonuclease MutS2 [K07456]
  J3U78_06770: endonuclease MutS2 [K07456]
  mutL (J3U78_05390): DNA mismatch repair endonuclease MutL [K03572]
  J3U78_07575: ATP-dependent helicase [K03657; EC 5.6.2.4]
  pcrA (J3U78_09975): DNA helicase PcrA [K03657; EC 5.6.2.4]
  J3U78_13270: UvrD-helicase domain-containing protein [K03657; EC 5.6.2.4]
  J3U78_21520: AAA family ATPase [K03657; EC 5.6.2.4]
  J3U78_02405: exodeoxyribonuclease VII large subunit [K03601; EC 3.1.11.6]
  J3U78_02410: exodeoxyribonuclease VII small subunit [K03602; EC 3.1.11.6]
  recJ (J3U78_01735): single-stranded-DNA-specific exonuclease RecJ [K07462; EC 3.1.-.-]
  ssb (J3U78_15215): single-stranded DNA-binding protein [K03111]
  J3U78_00760: DNA polymerase III subunit alpha [K02337; EC 2.7.7.7]
  J3U78_05590: PolC-type DNA polymerase III [K03763; EC 2.7.7.7]
  dnaN (J3U78_07100): DNA polymerase III subunit beta [K02338; EC 2.7.7.7]
  dnaN (J3U78_15325): DNA polymerase III subunit beta [K02338; EC 2.7.7.7]
  dnaX (J3U78_15480): DNA polymerase III subunit gamma/tau [K02343; EC 2.7.7.7]
  holA (J3U78_01930): DNA polymerase III subunit delta [K02340; EC 2.7.7.7]
  holB (J3U78_15565): DNA polymerase III subunit delta' [K02341; EC 2.7.7.7]
  J3U78_18895: 3'-5' exoribonuclease [K02342; EC 2.7.7.7]
  ligA (J3U78_09970): NAD-dependent DNA ligase LigA [K01972; EC 6.5.1.2]
